Lactobacillus reuteri strain An71 (Tjmoutinho/Lactobacillus): Exchange and demand reactions
Organism: Limosilactobacillus reuteri
82 reactions.

Boundary reactions, extracellular, both ways: H+; L-methionine R-oxide; Pb; Glycine; Salicin; Cd2+; GLUM; D-Fructose; H2O; L-Glutamate; Na+; Cu2+; Glycerol-3-phosphate; L-Arabinose; D-Mannitol; GLCN; NH3; L-Arginine; Ornithine; Fe2+; Maltose; Glycerol; Phosphate; L-Methionine; Zn2+; D-Glucose; Sucrose; Dulcose; D-Serine; L-Serine; Xylose; D-Methionine; N-Acetyl-D-glucosamine; Ursin; XAN; Riboflavin; Sorbitol; D-Alanine; Galactose; Mg; L-Malate; D-Mannose; L-Lysine; fe3; Mn2+; Co2+; L-Methionine S-oxide; Cl-; 2-Oxoglutarate; Hg2+; TRHL; BIOT; O2; Uracil; L-Glutamine; K+; Thiamin; CELB; CO2; L-Histidine; Sulfate; Heme; Ala-Leu; Guanosine; Menaquinone 7; ocdca; L-Isoleucine; Ca2+; S-Ribosylhomocysteine; L-Phenylalanine; Spermidine; S-Methyl-L-methionine; L-Tryptophan; L-Leucine; CoA; L-Valine; 4-Hydroxybenzoate; Oxidized glutathione; L-Tyrosine; Folate; NADP.

Boundary reactions, cytosol, both ways: Biomass.